L-methionine degradation I (to L-homocysteine) in an organism or community that the file does not name
Subsystem of 2775506928_genes (wtscott31/megasphaera-mjr8396c-gem), a genome-scale metabolic model of an organism or community that the file does not name. It holds 4 reactions and 3 genes.

1. ATP:L-methionine S-adenosyltransferase (rxn00126_c0), EC 2.5.1.6
   H2O + ATP + L-Methionine -> PPi + Phosphate + H+ + S-Adenosyl-L-methionine  (cytosol)
   Genes: 2776381510 or 2776383155
   KEGG R00177; MetaNetX MNXR101407

2. S-Adenosyl-L-homocysteine hydrolase (rxn00141_c0), EC 3.13.2.1
   H2O + S-Adenosyl-homocysteine <-> Homocysteine + Adenosine  (cytosol)
   Genes: 2776382875
   KEGG R00192; MetaNetX MNXR95492

3. Se-Adenosylselenohomocysteine hydrolase (rxn03378_c0), EC 3.13.2.1
   H2O + Se-Adenosylselenohomocysteine <-> Adenosine + Selenohomocysteine  (cytosol)
   Genes: 2776382875
   KEGG R04936; MetaNetX MNXR109233

4. ATP:L-selenomethione S-adenosyltransferase (rxn03264_c0), EC 2.5.1.6
   H2O + ATP + Selenomethionine -> PPi + Phosphate + H+ + Se-Adenosylselenomethionine  (cytosol)
   Genes: 2776381510 or 2776383155
   KEGG R04771; MetaNetX MNXR104321

Genes: 2776381510, 2776383155, 2776382875